2-Oxocarboxylic acid metabolism - Bacillus cereus F837/76
KEGG pathway bcf01210
Organism: Bacillus cereus F837/76 (Prokaryotes > Bacteria > Bacilli > Bacillus)
Genes are placed on KEGG's reference pathway by orthology. The organism may not use every step.
Class: Pathway map

Valine/isoleucine biosynthesis, pyruvate => valine / 2-oxobutanoate => isoleucine (module M00019, complete in this genome)
1. Pyruvate => (S)-2-Acetolactate. (S)-2-Acetolactate + CO2 <=> 2 Pyruvate (R00226, EC 2.2.1.6). Catalysed by acetolactate synthase I/II/III large subunit: bcf_04480, bcf_07075, bcf_09060; acetolactate synthase I/III small subunit: bcf_07080, bcf_09065.
2. (S)-2-Acetolactate <=> 3-Hydroxy-3-methyl-2-oxobutanoic acid (R05071, EC 1.1.1.86). Catalysed by ketol-acid reductoisomerase: bcf_07085, bcf_09070.
3. 3-Hydroxy-3-methyl-2-oxobutanoic acid => (R)-2,3-Dihydroxy-3-methylbutanoate. (R)-2,3-Dihydroxy-3-methylbutanoate + NADP+ <=> 3-Hydroxy-3-methyl-2-oxobutanoic acid + NADPH + H+ (R04440, EC 1.1.1.86). Catalysed by ketol-acid reductoisomerase: bcf_07085, bcf_09070.
- Alternative to steps 2-3: (S)-2-Acetolactate => (R)-2,3-Dihydroxy-3-methylbutanoate. (R)-2,3-Dihydroxy-3-methylbutanoate + NADP+ <=> (S)-2-Acetolactate + NADPH + H+ (R04439, EC 1.1.1.86). Catalysed by ketol-acid reductoisomerase: bcf_07085, bcf_09070.
4. (R)-2,3-Dihydroxy-3-methylbutanoate => 3-Methyl-2-oxobutanoic acid. (R)-2,3-Dihydroxy-3-methylbutanoate <=> 3-Methyl-2-oxobutanoic acid + H2O (R04441, EC 4.2.1.9). Catalysed by dihydroxy-acid dehydratase: bcf_09075.
5. 3-Methyl-2-oxobutanoic acid <=> L-Valine. L-Valine + 2-Oxoglutarate <=> 3-Methyl-2-oxobutanoic acid + L-Glutamate (R01214, EC 2.6.1.42). Catalysed by branched-chain amino acid aminotransferase: bcf_07070, bcf_09055.
6. New starting compound: 2-Oxobutanoate => (S)-2-Aceto-2-hydroxybutanoate. Pyruvate + 2-Oxobutanoate <=> (S)-2-Aceto-2-hydroxybutanoate + CO2 (R08648, EC 2.2.1.6). Catalysed by acetolactate synthase I/II/III large subunit: bcf_04480, bcf_07075, bcf_09060; acetolactate synthase I/III small subunit: bcf_07080, bcf_09065.
7. (S)-2-Aceto-2-hydroxybutanoate <=> (R)-3-Hydroxy-3-methyl-2-oxopentanoate (R05069, EC 1.1.1.86). Catalysed by ketol-acid reductoisomerase: bcf_07085, bcf_09070.
8. (R)-3-Hydroxy-3-methyl-2-oxopentanoate => (R)-2,3-Dihydroxy-3-methylpentanoate. (R)-2,3-Dihydroxy-3-methylpentanoate + NADP+ <=> (R)-3-Hydroxy-3-methyl-2-oxopentanoate + NADPH + H+ (R05068, EC 1.1.1.86). Catalysed by ketol-acid reductoisomerase: bcf_07085, bcf_09070.
9. (R)-2,3-Dihydroxy-3-methylpentanoate => (S)-3-Methyl-2-oxopentanoic acid. (R)-2,3-Dihydroxy-3-methylpentanoate <=> (S)-3-Methyl-2-oxopentanoic acid + H2O (R05070, EC 4.2.1.9). Catalysed by dihydroxy-acid dehydratase: bcf_09075.
10. (S)-3-Methyl-2-oxopentanoic acid <=> L-Isoleucine. L-Isoleucine + 2-Oxoglutarate <=> (S)-3-Methyl-2-oxopentanoic acid + L-Glutamate (R02199, EC 2.6.1.42). Catalysed by branched-chain amino acid aminotransferase: bcf_07070, bcf_09055.

Citrate cycle, first carbon oxidation, oxaloacetate => 2-oxoglutarate (module M00010, complete in this genome)
1. Oxaloacetate + Acetyl-CoA => Citrate. Citrate + CoA <=> Acetyl-CoA + H2O + Oxaloacetate (R00351, EC 2.3.3.1, 2.3.3.5). Catalysed by citrate synthase: bcf_11695, bcf_23010.
2. Citrate => Isocitrate. Citrate <=> cis-Aconitate + H2O (R01325, EC 4.2.1.3). Catalysed by aconitate hydratase: bcf_17940. Then: Isocitrate <=> cis-Aconitate + H2O (R01900, EC 4.2.1.3). Catalysed by aconitate hydratase: bcf_17940. Alternatively: Citrate <=> Isocitrate (R01324, EC 4.2.1.3). Catalysed by aconitate hydratase: bcf_17940.
3. Isocitrate => 2-Oxoglutarate. Isocitrate + NADP+ <=> Oxalosuccinate + NADPH + H+ (R01899, EC 1.1.1.42). Catalysed by isocitrate dehydrogenase: bcf_23005. Then: Oxalosuccinate <=> 2-Oxoglutarate + CO2 (R00268, EC 1.1.1.42). Catalysed by isocitrate dehydrogenase: bcf_23005. Alternatively: Isocitrate + NADP+ <=> 2-Oxoglutarate + CO2 + NADPH + H+ (R00267, EC 1.1.1.42). Catalysed by isocitrate dehydrogenase: bcf_23005.

Ornithine biosynthesis, glutamate => ornithine (module M00028, complete in this genome)
1. L-Glutamate => N-Acetyl-L-glutamate. Acetyl-CoA + L-Glutamate <=> CoA + N-Acetyl-L-glutamate (R00259, EC 2.3.1.1). Catalysed by amino-acid N-acetyltransferase: bcf_04340; glutamate N-acetyltransferase / amino-acid N-acetyltransferase: bcf_20555.
2. N-Acetyl-L-glutamate => N-Acetyl-L-glutamate 5-phosphate. ATP + N-Acetyl-L-glutamate <=> ADP + N-Acetyl-L-glutamate 5-phosphate (R02649, EC 2.7.2.8). Catalysed by acetylglutamate kinase: bcf_20550.
3. N-Acetyl-L-glutamate 5-phosphate => N-Acetyl-L-glutamate 5-semialdehyde. N-Acetyl-L-glutamate 5-semialdehyde + Orthophosphate + NADP+ <=> N-Acetyl-L-glutamate 5-phosphate + NADPH + H+ (R03443, EC 1.2.1.38). Catalysed by N-acetyl-gamma-glutamyl-phosphate reductase: bcf_20560.
4. N-Acetyl-L-glutamate 5-semialdehyde => N-Acetylornithine. N-Acetylornithine + 2-Oxoglutarate <=> N-Acetyl-L-glutamate 5-semialdehyde + L-Glutamate (R02283, EC 2.6.1.11). Catalysed by acetylornithine/N-succinyldiaminopimelate aminotransferase: bcf_14770, bcf_20545.
5. N-Acetylornithine => L-Ornithine. N-Acetylornithine + H2O <=> Acetate + L-Ornithine (R00669, EC 3.5.1.16). Catalysed by acetylornithine deacetylase: bcf_11505. Alternatively: N-Acetylornithine + L-Glutamate <=> L-Ornithine + N-Acetyl-L-glutamate (R02282, EC 2.3.1.35). Catalysed by glutamate N-acetyltransferase / amino-acid N-acetyltransferase: bcf_20555.

Leucine biosynthesis, 2-oxoisovalerate => 2-oxoisocaproate (module M00432, complete in this genome)
1. 3-Methyl-2-oxobutanoic acid + Acetyl-CoA => alpha-Isopropylmalate. alpha-Isopropylmalate + CoA <=> Acetyl-CoA + 3-Methyl-2-oxobutanoic acid + H2O (R01213, EC 2.3.3.13). Catalysed by 2-isopropylmalate synthase: bcf_07090.
2. alpha-Isopropylmalate => (2R,3S)-3-Isopropylmalate. alpha-Isopropylmalate <=> 2-Isopropylmaleate + H2O (R03968, EC 4.2.1.33). Catalysed by 3-isopropylmalate/(R)-2-methylmalate dehydratase large subunit: bcf_07100; 3-isopropylmalate/(R)-2-methylmalate dehydratase small subunit: bcf_07105. Then: (2R,3S)-3-Isopropylmalate <=> 2-Isopropylmaleate + H2O (R04001, EC 4.2.1.33). Catalysed by 3-isopropylmalate/(R)-2-methylmalate dehydratase large subunit: bcf_07100; 3-isopropylmalate/(R)-2-methylmalate dehydratase small subunit: bcf_07105.
3. (2R,3S)-3-Isopropylmalate => 4-Methyl-2-oxopentanoate. (2R,3S)-3-Isopropylmalate + NAD+ <=> (2S)-2-Isopropyl-3-oxosuccinate + NADH + H+ (R04426, EC 1.1.1.85). Catalysed by 3-isopropylmalate dehydrogenase: bcf_07095. Then: 4-Methyl-2-oxopentanoate + CO2 <=> (2S)-2-Isopropyl-3-oxosuccinate (R01652). Non-enzymatic.

Ectoine biosynthesis, aspartate => ectoine (module M00033, partly present)
1. L-Aspartate => 4-Phospho-L-aspartate. ATP + L-Aspartate <=> ADP + 4-Phospho-L-aspartate (R00480, EC 2.7.2.4). Catalysed by aspartate kinase: bcf_08880, bcf_18860.
2. 4-Phospho-L-aspartate => L-Aspartate 4-semialdehyde. L-Aspartate 4-semialdehyde + Orthophosphate + NADP+ <=> 4-Phospho-L-aspartate + NADPH + H+ (R02291, EC 1.2.1.11). Catalysed by aspartate-semialdehyde dehydrogenase: bcf_12090, bcf_18865.
3. L-Aspartate 4-semialdehyde => L-2,4-Diaminobutanoate. L-Glutamate + L-Aspartate 4-semialdehyde <=> 2-Oxoglutarate + L-2,4-Diaminobutanoate (R06977, EC 2.6.1.76). Catalysed by diaminobutyrate-2-oxoglutarate transaminase: bcf_16120.
4. L-2,4-Diaminobutanoate => N(gamma)-Acetyldiaminobutyrate. Reaction R06978. No gene is listed for this step.
5. N(gamma)-Acetyldiaminobutyrate => Ectoine. Reaction R06979. No gene is listed for this step.

Isoleucine biosynthesis, pyruvate => 2-oxobutanoate (module M00535, partly present)
1. Pyruvate => (R)-2-Methylmalate. Reaction R07399. No gene is listed for this step.
2. (R)-2-Methylmalate => 2-Methylmaleate. (R)-2-Methylmalate <=> 2-Methylmaleate + H2O (R03896, EC 4.2.1.35). Catalysed by 3-isopropylmalate/(R)-2-methylmalate dehydratase large subunit: bcf_07100; 3-isopropylmalate/(R)-2-methylmalate dehydratase small subunit: bcf_07105.
3. 2-Methylmaleate => D-erythro-3-Methylmalate. 2-Methylmaleate + H2O <=> D-erythro-3-Methylmalate (R03898, EC 4.2.1.35). Catalysed by 3-isopropylmalate/(R)-2-methylmalate dehydratase large subunit: bcf_07100; 3-isopropylmalate/(R)-2-methylmalate dehydratase small subunit: bcf_07105.
4. D-erythro-3-Methylmalate => 2-Oxobutanoate. 2-Oxobutanoate + CO2 + NADH + H+ <=> D-erythro-3-Methylmalate + NAD+ (R00994, EC 1.1.1.85). Catalysed by 3-isopropylmalate dehydrogenase: bcf_07095.

Further reactions
- Links 2-Oxoglutarate + L-Phenylalanine and L-Glutamate + Phenylpyruvate. L-Phenylalanine + 2-Oxoglutarate <=> Phenylpyruvate + L-Glutamate (R00694, EC 2.6.1.1). Catalysed by aspartate aminotransferase: bcf_07820.
- Links 2-Oxoglutarate + L-Tyrosine and L-Glutamate + 3-(4-Hydroxyphenyl)pyruvate. L-Tyrosine + 2-Oxoglutarate <=> 3-(4-Hydroxyphenyl)pyruvate + L-Glutamate (R00734, EC 2.6.1.1). Catalysed by aspartate aminotransferase: bcf_07820.
- 2-Oxoglutarate => Succinyl-CoA. 2 Reduced ferredoxin + Succinyl-CoA + CO2 + 2 H+ <=> 2 Oxidized ferredoxin + 2-Oxoglutarate + CoA (R01197, EC 1.2.7.11, 1.2.7.3). Catalysed by 2-oxoglutarate/2-oxoacid ferredoxin oxidoreductase subunit alpha: bcf_18725; 2-oxoglutarate/2-oxoacid ferredoxin oxidoreductase subunit beta: bcf_18720.
- 2-Oxoglutarate => Succinyl-CoA. 2-Oxoglutarate + CoA + NAD+ <=> Succinyl-CoA + CO2 + NADH + H+ (R08549, EC 1.2.1.105). Catalysed by 2-oxoglutarate dehydrogenase E1 component: bcf_06305; dihydrolipoyl dehydrogenase: bcf_13570, bcf_19720, bcf_20690; 2-oxoglutarate dehydrogenase E2 component (dihydrolipoamide succinyltransferase): bcf_06300.
- 2-Oxoadipate => Glutaryl-CoA. 2-Oxoadipate + CoA + NAD+ <=> Glutaryl-CoA + CO2 + NADH + H+ (R01933, EC 1.2.1.-). Catalysed by dihydrolipoyl dehydrogenase: bcf_13570, bcf_19720, bcf_20690; 2-oxoglutarate dehydrogenase E2 component (dihydrolipoamide succinyltransferase): bcf_06300.
- Pyruvate => Acetyl-CoA. Pyruvate + CoA + NAD+ <=> Acetyl-CoA + CO2 + NADH + H+ (R00209, EC 1.2.1.104). Catalysed by pyruvate dehydrogenase E1 component subunit alpha: bcf_19735; pyruvate dehydrogenase E1 component subunit beta: bcf_19730; dihydrolipoyl dehydrogenase: bcf_13570, bcf_19720, bcf_20690; pyruvate dehydrogenase E2 component (dihydrolipoyllysine-residue acetyltransferase): bcf_13575, bcf_19725.
- Pyruvate => Acetyl-CoA. 2 Reduced ferredoxin + Acetyl-CoA + CO2 + 2 H+ <=> 2 Oxidized ferredoxin + Pyruvate + CoA (R01196, EC 1.2.7.11). Catalysed by 2-oxoglutarate/2-oxoacid ferredoxin oxidoreductase subunit alpha: bcf_18725; 2-oxoglutarate/2-oxoacid ferredoxin oxidoreductase subunit beta: bcf_18720.
- (S)-2-Acetolactate => (R)-Acetoin. (S)-2-Acetolactate <=> (R)-Acetoin + CO2 (R02948, EC 4.1.1.5). Catalysed by acetolactate decarboxylase: bcf_04485.
- 3-Methyl-2-oxobutanoic acid => 2-Methylpropanoyl-CoA. 3-Methyl-2-oxobutanoic acid + CoA + NAD+ <=> 2-Methylpropanoyl-CoA + CO2 + NADH + H+ (R01210, EC 1.2.1.25). Catalysed by 2-oxoisovalerate dehydrogenase E1 component subunit alpha: bcf_20685; 2-oxoisovalerate dehydrogenase E1 component subunit beta: bcf_20680; dihydrolipoyl dehydrogenase: bcf_13570, bcf_19720, bcf_20690; 2-oxoisovalerate dehydrogenase E2 component (dihydrolipoyl transacylase): bcf_20675.
- 2-Oxobutanoate <=> (S)-2-Aminobutanoate. (S)-2-Aminobutanoate + 2-Oxoglutarate <=> 2-Oxobutanoate + L-Glutamate (R10991, EC 2.6.1.42). Catalysed by branched-chain amino acid aminotransferase: bcf_07070, bcf_09055.
- (S)-3-Methyl-2-oxopentanoic acid => (S)-2-Methylbutanoyl-CoA. (S)-3-Methyl-2-oxopentanoic acid + CoA + NAD+ <=> (S)-2-Methylbutanoyl-CoA + CO2 + NADH + H+ (R03171, EC 1.2.1.25). Catalysed by 2-oxoisovalerate dehydrogenase E1 component subunit alpha: bcf_20685; 2-oxoisovalerate dehydrogenase E1 component subunit beta: bcf_20680; dihydrolipoyl dehydrogenase: bcf_13570, bcf_19720, bcf_20690; 2-oxoisovalerate dehydrogenase E2 component (dihydrolipoyl transacylase): bcf_20675.
- Oxaloacetate <=> L-Aspartate. L-Aspartate + 2-Oxoglutarate <=> Oxaloacetate + L-Glutamate (R00355, EC 2.6.1.1). Catalysed by aspartate aminotransferase: bcf_07820.
- alpha-Isopropylmalate => (2R,3S)-3-Isopropylmalate. (2R,3S)-3-Isopropylmalate <=> alpha-Isopropylmalate (R10170, EC 4.2.1.33). Catalysed by 3-isopropylmalate/(R)-2-methylmalate dehydratase large subunit: bcf_07100; 3-isopropylmalate/(R)-2-methylmalate dehydratase small subunit: bcf_07105.
- (2R,3S)-3-Isopropylmalate => 4-Methyl-2-oxopentanoate. (2R,3S)-3-Isopropylmalate + NAD+ <=> 4-Methyl-2-oxopentanoate + CO2 + NADH + H+ (R10052, EC 1.1.1.85). Catalysed by 3-isopropylmalate dehydrogenase: bcf_07095.
- 4-Methyl-2-oxopentanoate <=> L-Leucine. L-Leucine + 2-Oxoglutarate <=> 4-Methyl-2-oxopentanoate + L-Glutamate (R01090, EC 2.6.1.42). Catalysed by branched-chain amino acid aminotransferase: bcf_07070, bcf_09055.
- 4-Methyl-2-oxopentanoate => 3-Methylbutanoyl-CoA. 4-Methyl-2-oxopentanoate + CoA + NAD+ <=> 3-Methylbutanoyl-CoA + CO2 + NADH + H+ (R01651, EC 1.2.1.25). Catalysed by 2-oxoisovalerate dehydrogenase E1 component subunit alpha: bcf_20685; 2-oxoisovalerate dehydrogenase E1 component subunit beta: bcf_20680; dihydrolipoyl dehydrogenase: bcf_13570, bcf_19720, bcf_20690; 2-oxoisovalerate dehydrogenase E2 component (dihydrolipoyl transacylase): bcf_20675.
- 2-(2'-Methylthio)ethylmalic acid <=> 3-(2'-Methylthio)ethylmalic acid (R08620, EC 4.2.1.170). Catalysed by 3-isopropylmalate/(R)-2-methylmalate dehydratase large subunit: bcf_07100.
- Links 2-Oxo-5-methylthiopentanoic acid and Homomethionine. 2-Oxo-5-methylthiopentanoic acid + L-Amino acid <=> Homomethionine + 2-Oxo acid (R08622, EC 2.6.1.-). Catalysed by branched-chain amino acid aminotransferase: bcf_07070, bcf_09055.
- 2-(3'-Methylthio)propylmalic acid <=> 3-(3'-Methylthio)propylmalic acid (R08624, EC 4.2.1.170). Catalysed by 3-isopropylmalate/(R)-2-methylmalate dehydratase large subunit: bcf_07100.
- Links 2-Oxo-6-methylthiohexanoic acid and Dihomomethionine. 2-Oxo-6-methylthiohexanoic acid + L-Amino acid <=> Dihomomethionine + 2-Oxo acid (R08626, EC 2.6.1.-). Catalysed by branched-chain amino acid aminotransferase: bcf_07070, bcf_09055.
- 2-(4'-Methylthio)butylmalic acid <=> 3-(4'-Methylthio)butylmalic acid (R08628, EC 4.2.1.170). Catalysed by 3-isopropylmalate/(R)-2-methylmalate dehydratase large subunit: bcf_07100.
- 2-(5'-Methylthio)pentylmalic acid <=> 3-(5'-Methylthio)pentylmalic acid (R08634, EC 4.2.1.170). Catalysed by 3-isopropylmalate/(R)-2-methylmalate dehydratase large subunit: bcf_07100.
- 2-(6'-Methylthio)hexylmalic acid <=> 3-(6'-Methylthio)hexylmalic acid (R08641, EC 4.2.1.170). Catalysed by 3-isopropylmalate/(R)-2-methylmalate dehydratase large subunit: bcf_07100.
- 2-(7'-Methylthio)heptylmalic acid <=> 3-(7'-Methylthio)heptylmalic acid (R08645, EC 4.2.1.170). Catalysed by 3-isopropylmalate/(R)-2-methylmalate dehydratase large subunit: bcf_07100.

Modules complete in this genome
- Valine/isoleucine biosynthesis, pyruvate => valine / 2-oxobutanoate => isoleucine (M00019)
- Ornithine biosynthesis, glutamate => ornithine (M00028)
- Citrate cycle, first carbon oxidation, oxaloacetate => 2-oxoglutarate (M00010)
- Citrate cycle, second carbon oxidation, 2-oxoglutarate => oxaloacetate (M00011)
- Leucine biosynthesis, 2-oxoisovalerate => 2-oxoisocaproate (M00432)
- Pyruvate oxidation, pyruvate => acetyl-CoA (M00307)
